EMBL GEMs Campylobacter gracilis ATCC 33236, a genome-scale metabolic model of Campylobacter gracilis ATCC 33236: subsystems with one or two reactions
The model file names no subsystems; reactions are grouped by the subsystem or pathway that their identifiers have in BiGG, VMH, KEGG or MetaCyc, so a group may be only a fragment of its pathway.

Aminosugars metabolism
1. Phosphoacetylglucosamine mutase, EC 5.4.2.3
   N-Acetyl-D-glucosamine 6-phosphate <=> N-Acetyl-D-glucosamine 1-phosphate  (cytosol)

Thiamine metabolism
1. 4 amino 5 hydroxymethyl 2 methylpyrimidine synthetase
   5-amino-1-(5-phospho-D-ribosyl)imidazole + 2 H+ => 4-Amino-5-hydroxymethyl-2-methylpyrimidine + Glycolaldehyde + Phosphate  (cytosol)
   Genes: WP_040304013.1
2. Thiaminase, EC 3.5.99.2
   H2O + Thiamin => 4-Amino-5-hydroxymethyl-2-methylpyrimidine + 4-Methyl-5-(2-hydroxyethyl)-thiazole + H+  (cytosol)

IMP Biosynthesis
1. Phosphoribosylaminoimidazole carboxylase, EC 4.1.1.21
   5-amino-1-(5-phospho-D-ribosyl)imidazole + CO2 <=> 5-amino-1-(5-phospho-D-ribosyl)imidazole-4-carboxylate + H+  (cytosol)
   Genes: WP_005873168.1

Stickland Reaction
1. D-alanine transaminase, EC 2.6.1.21
   2-Oxoglutarate + D-Alanine <=> D-Glutamate + Pyruvate  (cytosol)
   Genes: WP_040303845.1

Methylglyoxal Metabolism
1. Methylglyoxal synthase, EC 4.2.3.3
   Dihydroxyacetone phosphate => Methylglyoxal + Phosphate  (cytosol)
   Genes: none (spontaneous)
2. Aldose reductase (methylglyoxal), EC 1.1.1.-
   H+ + Methylglyoxal + NADPH => Acetol + NADP+  (cytosol)
   Genes: WP_050346286.1

Sulfur metabolism
1. Adenosine 5'-phosphosulfate reductase;, EC 1.8.4.10
   Adenosine 5'-phosphosulfate + Reduced thioredoxin => AMP + 2 H+ + Sulfite + Oxidized thioredoxin  (cytosol)

Carbohydrates and related molecules
1. Arabinose reductase, EC 1.1.1.2, 1.1.1.21
   L-Arabinose + H+ + NADPH <=> NADP+ + L Arabinitol  (cytosol)
   Genes: WP_050346286.1 or WP_050346355.1

Butanoate metabolism
1. R R  butanediol dehydrogenase, EC 1.1.1.4
   NAD+ + R R 2 3 Butanediol <=> H+ + NADH + R Acetoin  (cytosol)
   Genes: WP_005872254.1
2. HCO3 equilibration reaction, EC 4.2.1.1
   CO2 + H2O <=> H+ + Bicarbonate  (cytosol)
   Genes: WP_005870936.1 (can also be spontaneous)

Fatty acid synthesis
1. C180SN
   Acetoacetyl-ACP + 23 H+ + 7 Malonyl-[acyl-carrier protein] + 16 NADPH => 7 Acyl carrier protein + 7 CO2 + 8 H2O + 16 NADP+ + Octadecanoyl-ACP (n-C18:0ACP)  (cytosol)
   Genes: WP_005869824.1 and WP_005873304.1 and WP_005873349.1 and WP_040304505.1
2. KAS HP2
   2 H+ + Malonyl-[acyl-carrier protein] + NADPH + Palmitoyl-ACP (n-C16:0ACP) => (R)-3-Hydroxyoctadecanoyl-[acyl-carrier protein] + Acyl carrier protein + CO2 + NADP+  (cytosol)
   Genes: WP_005869824.1 and WP_005873304.1 and WP_005873349.1 and WP_040304505.1

ROS Detoxification
1. CCP, EC 1.11.1.5
   2 H+ + Hydrogen peroxide + 2 Ferrocytochrome c-553 => 2 H2O + 2 Ferricytochrome c-553  (cytosol)
   Genes: WP_005872820.1

Glycerolipid Synthesis
1. CDAPPA HP, EC 3.6.1.26
   H2O + CDP-Diacylglycerol Hp specific => CMP + 2 H+ + Phosphatidic acid Hp specific  (cytosol)
2. DASYN HP, EC 2.7.7.41
   CTP + H+ + Phosphatidic acid Hp specific <=> Diphosphate + CDP-Diacylglycerol Hp specific  (cytosol)
   Genes: WP_005872778.1

Wood Ljungadhl Pathway
1. Carbon monoxide dehydrogenase / acetyl-CoA synthase 2
   H2O + Carbon monoxide + Ferredoxin (oxidized form 4:2) => CO2 + 2 H+ + Ferredoxin (reduced form 4:2)  (cytosol)
   Genes: WP_081451718.1
2. Formate Dehydrogenase(Ferredoxin dependent)
   CO2 + H+ + Ferredoxin (reduced form 4:2) => Formate + Ferredoxin (oxidized form 4:2)  (cytosol)
   Genes: WP_040303168.1 or WP_040304065.1

Nucleotide Metabolism
1. CTP synthase  NH3, EC 6.3.4.2
   ATP + Ammonium + UTP => ADP + CTP + 2 H+ + Phosphate  (cytosol)
   Genes: WP_005872755.1

Pyrimidine metabolism
1. DCTP deaminase, EC 3.5.4.13
   CTP + H+ + H2O => Ammonium + UTP  (cytosol)
   Genes: WP_005871523.1
2. Pyruvate kinase(5), EC 2.7.1.40
   H+ + IDP + Phosphoenolpyruvate => ITP + Pyruvate  (cytosol)
   Genes: WP_040304054.1

UTP/CTP de novo Synthesis
1. DHORD3, EC 1.3.3.1
   (S)-Dihydroorotate + Menaquinone 6 <=> Orotate + Menaquinol 6  (cytosol)
   Genes: WP_005870228.1

Pyrimidine catabolism
1. Dihydropyrimidinase (5,6-dihydrouracil), EC 3.5.2.2
   5,6-dihydrouracil + H2O => H+ + N-Carbamoyl-beta-alanine  (cytosol)
2. B-ureidopropionase, EC 3.5.1.6
   2 H+ + H2O + N-Carbamoyl-beta-alanine => Beta-Alanine + CO2 + Ammonium  (cytosol)
   Genes: WP_005871513.1

Fatty Acid Metabolism
1. FAO10
   ATP + 9 CoA + 7 FAD + 8 H2O + 8 NAD+ + Octadecenoate (n-C18:1) => 9 Acetyl-CoA + AMP + 7 FADH2 + 8 H+ + 8 NADH + Diphosphate  (cytosol)
2. Fatty acid oxidation (octadecanoate)
   ATP + 9 CoA + 8 FAD + 8 H2O + 8 NAD+ + Octadecanoate (n-C18:0) => 9 Acetyl-CoA + AMP + 8 FADH2 + 8 H+ + 8 NADH + Diphosphate  (cytosol)

Methane metabolism
1. Formate dehydrogenase, EC 1.2.1.2
   Formate + NAD+ => CO2 + NADH  (cytosol)
   Genes: WP_005869219.1 and WP_005871890.1

Energy Metabolism
1. Flavodoxin : nadp reductase
   2 Flavodoxin reduced + H+ + NADH + 2 NADP+ <=> 2 Flavodoxin semi oxidized + NAD+ + 2 NADPH  (cytosol)

Central Metabolism
1. Fumarate reductase / succinate dehydrogenase (irreversible) (periplasmic, membrane potential dissipating)
   Menaquinone 8 [cytosol] + Succinate [cytosol] + 2 H+ [periplasm] => Fumarate [cytosol] + 2 H+ [cytosol] + Menaquinol 8 [cytosol]
   Genes: WP_005870432.1 and WP_005870434.1 and WP_040303681.1
2. Inositol 2-dehydrogenase, EC 1.1.1.18
   Myo-Inositol + NAD+ => H+ + NADH + 2-Inosose  (cytosol)
   Genes: WP_005871743.1

Glyoxylate Metabolism
1. Glyoxalate carboligase, EC 4.1.1.47
   2 Glyoxylate + H+ => 2-Hydroxy-3-oxopropanoate + CO2  (cytosol)
2. Glycerate kinase, EC 2.7.1.31
   ATP + (R)-Glycerate => 3-Phospho-D-glycerate + ADP + H+  (cytosol)
   Genes: WP_005873115.1

Glyoxylate and dicarboxylate metabolism
1. Glycolate oxidase, EC 1.1.3.15
   Glycolate + O2 => Glyoxylate + Hydrogen peroxide  (cytosol)
   Genes: WP_005871958.1
2. Glyoxylate oxidase
   Glyoxylate + H2O + NAD+ => 2 H+ + NADH + Oxalate  (cytosol)

Glycerolipid metabolism
1. D-Glyceraldehyde dehydrogenase, EC 1.2.1.3
   D-Glyceraldehyde + H2O + NAD+ => (R)-Glycerate + 2 H+ + NADH  (cytosol)

Nitrite metabolism
1. Hydroxylamine reductase, EC 1.7.99.1
   2 H+ + NADH + Hydroxylamine => H2O + NAD+ + Ammonium  (cytosol)
   Genes: WP_005870964.1
2. NTRARz
   Nitrate + Reduced thioredoxin => H2O + Nitrite + Oxidized thioredoxin  (cytosol)
   Genes: WP_005871241.1

Polyprenyl Metabolism
1. 2C-methyl-D-erythritol 2,4 cyclodiphosphate dehydratase
   2-C-methyl-D-erythritol 2,4-cyclodiphosphate + H+ => 1-hydroxy-2-methyl-2-(E)-butenyl 4-diphosphate + H2O  (cytosol)
   Genes: WP_005871706.1

Nicotinate and nicotinamide metabolism
1. NAPRTase, EC 2.4.2.11
   H+ + Nicotinate + 5-Phospho-alpha-D-ribose 1-diphosphate => Nicotinate D-ribonucleotide + Diphosphate  (cytosol)
   Genes: WP_005869805.1

Biomass and maintenance functions
1. Nucleoside-triphosphatase (ATP), EC 3.6.4.9
   ATP + H2O => ADP + H+ + Phosphate  (cytosol)
   Genes: WP_005869203.1 or WP_005873282.1
2. ATP maintenance requirement, EC 3.6.1.15, 3.6.1.3, 3.6.1.5
   ATP + H2O => ADP + H+ + Phosphate  (cytosol)
   Genes: none (spontaneous)

Nitrate Reduction Pathway
1. Nitrite Reductase (hydroxylamine forming)
   5 H+ + Nitrite + 2 Ferredoxin (reduced form 4:2) => H2O + 2 Ferredoxin (oxidized form 4:2) + Hydroxylamine  (cytosol)

Photorespiration/Glyoxylate Degredation
1. Oxalate decarboxylase, EC 4.1.1.2
   H+ + Oxalate => CO2 + Formate  (cytosol)
   Genes: WP_040303516.1

Glycolysis
1. PDH2
   CoA + FMN + H+ + Pyruvate => Acetyl-CoA + CO2 + Reduced FMN  (cytosol)

Respiration
1. Polyphosphate kinase
   ATP + Diphosphate => ADP + Inorganic triphosphate  (cytosol)
   Genes: WP_005869125.1 or WP_005871692.1
2. Polyphosphate kinase
   ATP + Phosphate => ADP + Diphosphate  (cytosol)
   Genes: WP_005869125.1

Nucleotides and nucleic acids
1. Phosphoribosylformylglycinamidine synthase, EC 6.3.5.3
   ATP + N2-Formyl-N1-(5-phospho-D-ribosyl)glycinamide + L-Glutamine + H2O => ADP + 2-(Formamido)-N1-(5-phospho-D-ribosyl)acetamidine + L-Glutamate + 2 H+ + Phosphate  (cytosol)
   Genes: WP_005869080.1 and WP_005869081.1 and WP_005873207.1
2. Phosphoribosylaminoimidazole synthetase, EC 6.3.3.1
   ATP + 2-(Formamido)-N1-(5-phospho-D-ribosyl)acetamidine => ADP + 5-amino-1-(5-phospho-D-ribosyl)imidazole + H+ + Phosphate  (cytosol)
   Genes: WP_005869028.1

Nucleotides
1. Sulfate adenylyltransferase, EC 2.7.7.4
   ATP + H+ + Sulfate => Adenosine 5'-phosphosulfate + Diphosphate  (cytosol)
   Genes: WP_005871326.1

Fructose and mannose metabolism
1. D sorbitol dehydrogenase  D fructose producing, EC 1.1.1.15
   NAD+ + D-Sorbitol => D-Fructose + H+ + NADH  (cytosol)
   Genes: WP_005872254.1

Secondary transporters
1. D sorbitol transport in via proton symport
   H+ [extracellular space] + D-Sorbitol [extracellular space] => H+ [cytosol] + D-Sorbitol [cytosol]

Oxidoreduction of electron transfer metabolites
1. Succinyl-coA reductase (NADPH), EC 1.2.1.76
   H+ + NADPH + Succinyl-CoA <=> CoA + NADP+ + Succinic semialdehyde  (cytosol)

FUM transport
1. Succinate:fumarate antiporter
   Succinate [cytosol] + Fumarate [extracellular space] <=> Fumarate [cytosol] + Succinate [extracellular space]
   Genes: WP_005870691.1 or WP_005870831.1 or WP_005871509.1

Glycine, serine, alanine, and threonine metabolism
1. L-allo-Threonine Aldolase, EC 4.1.2.5
   L-Allo-threonine => Acetaldehyde + Glycine  (cytosol)

Nucleotide interconversion
1. TMDSf, EC 2.1.1.45
   DUMP + Reduced FMN + 5,10-Methylenetetrahydrofolate => DTMP + FMN + 5,6,7,8-Tetrahydrofolate  (cytosol)
   Genes: WP_005873338.1

Aminosugar metabolism
1. UDP-N-acetyl-D-glucosamine 2-epimerase (Hydrolysis), EC 5.1.3.7
   H2O + UDP-N-acetyl-D-glucosamine => N-Acetyl-D-mannosamine + H+ + UDP  (cytosol)
   Genes: WP_005872256.1